Phospholipid Biosynthesis CL(15:0cycw5/15:0cycw5/14:0/18:1(9Z)) (SMP0121389, PW122697)

Organism: Pseudomonas aeruginosa
Category: Metabolite Pathway / Metabolic
Propagated by homology from SMP0001077

Description
Phospholipids are membrane components in P. aeruginosa. All phospholipids contain sn-glycerol-3-phosphate esterified with fatty acids at the sn-1 and sn-2 positions. The reaction starts from a glycerone phosphate (dihydroxyacetone phosphate) produced in glycolysis. The glycerone phosphate is transformed into an sn-glycerol 3-phosphate (glycerol 3 phosphate) by NADPH-driven glycerol-3-phosphate dehydrogenase. sn-Glycerol 3-phosphate is transformed to a 1-acyl-sn-glycerol 3-phosphate (lysophosphatidic acid). This can be achieved by an sn-glycerol-3-phosphate acyltransferase that interacts either with a long-chain acyl-CoA or with an acyl-[acp]. The 1-acyl-sn-glycerol 3-phosphate is transformed into a 1,2-diacyl-sn-glycerol 3-phosphate (phosphatidic acid) through a 1-acylglycerol-3-phosphate O-acyltransferase. This compound is then converted into a CPD-diacylglycerol through a CTP phosphatidate cytididyltransferase. CPD-diacylglycerol can be transformed either into an L-1-phosphatidylserine or an L-1-phosphatidylglycerol-phosphate through a phosphatidylserine synthase or a phosphatidylglycerophosphate synthase, respectively. The L-1-phosphatidylserine transforms into L-1-phosphatidylethanolamine through a phosphatidylserine decarboxylase. On the other hand, L-1-phosphatidylglycerol-phosphate gets transformed into an L-1-phosphatidyl-glycerol through a phosphatidylglycerophosphatase. These 2 products combine to produce a cardiolipin and an ethanolamine. The L-1 phosphatidyl-glycerol can also interact with cardiolipin synthase resulting in a glycerol and a cardiolipin.

Steps
1. Dihydroxyacetone phosphate + Hydrogen Ion + NADPH => NADP + Glycerol 3-phosphate; catalyst: glycerol-3-phosphate dehydrogenase (aerobic); EC 1.1.1.94
2. CDP-DG(14:0/18:1(9Z)) + Glycerol 3-phosphate => Cytidine monophosphate + Hydrogen Ion + PGP(14:0/18:1(9Z)); EC 2.7.8.5
3. Water + PGP(14:0/18:1(9Z)) => PG(14:0/18:1(9Z)) + Phosphate; catalyst: phosphatidylglycerophosphatase
4. PG(14:0/18:1(9Z)) + PG(15:0cycw5/15:0cycw5) => Glycerol + CL(15:0cycw5/15:0cycw5/14:0/18:1(9Z)); catalyst: cardiolipin synthase (clsA); EC 2.7.8.-
5. Glycerol 3-phosphate + 9,10-Methylenetetradecanoyl-CoA => Coenzyme A + LPA(15:0cycw5/0:0); catalyst: Glycerol-3-phosphate acyltransferase (plsB)
6. LPA(15:0cycw5/0:0) + acyl-[acp] => a holo-[acyl-carrier protein] + PA(15:0cycw5/15:0cycw5); EC 2.3.1.51
7. Cytidine triphosphate + PA(15:0cycw5/15:0cycw5) + Hydrogen Ion => CDP-DG(15:0cycw5/15:0cycw5) + Pyrophosphate
8. L-Serine + CDP-DG(15:0cycw5/15:0cycw5) => Cytidine monophosphate + Hydrogen Ion + PS(15:0cycw5/15:0cycw5)
9. Hydrogen Ion + PS(15:0cycw5/15:0cycw5) => PE(15:0cycw5/15:0cycw5) + Carbon dioxide; catalyst: Phosphatidylserine decarboxylase proenzyme (psd)
10. PG(14:0/18:1(9Z)) + PE(15:0cycw5/15:0cycw5) => Ethanolamine + CL(15:0cycw5/15:0cycw5/14:0/18:1(9Z))
11. LPA(15:0cycw5/0:0) + 9,10-Methylenetetradecanoyl-CoA => Coenzyme A + PA(15:0cycw5/15:0cycw5)
12. acyl-[acp] + Glycerol 3-phosphate => a holo-[acyl-carrier protein] + LPA(15:0cycw5/0:0); catalyst: Glycerol-3-phosphate acyltransferase (plsB); EC 2.3.1.15

Linked pathways
Glycolysis and Pyruvate Dehydrogenase (SMP0000807) via Dihydroxyacetone phosphate

Proteins
Cardiolipin synthase A (clsA, B7V5T6); acyl-[acp]; Phosphatidylserine decarboxylase proenzyme (psd, A6VD70); Glycerol-3-phosphate acyltransferase (plsB, B7V2U0)

Metabolites
9,10-Methylenetetradecanoyl-CoA; CDP-DG(14:0/18:1(9Z)); CDP-DG(15:0cycw5/15:0cycw5); CL(15:0cycw5/15:0cycw5/14:0/18:1(9Z)); Carbon dioxide; Coenzyme A; Cytidine monophosphate; Cytidine triphosphate; Dihydroxyacetone phosphate; Ethanolamine; Glycerol; Glycerol 3-phosphate; Hydrogen Ion; L-Serine; LPA(15:0cycw5/0:0); NADP; NADPH; PA(15:0cycw5/15:0cycw5); PE(15:0cycw5/15:0cycw5); PG(14:0/18:1(9Z)); PG(15:0cycw5/15:0cycw5); PGP(14:0/18:1(9Z)); PS(15:0cycw5/15:0cycw5); Phosphate; Pyrophosphate; Water; a holo-[acyl-carrier protein]

References
PMID 17038190, PMID 28767643, PMID 8654980, PMID 10984043, PMID 19047519